A KEGG organism pathway
Organism: Onychostruthus taczanowskii (white-rumped snowfinch) (Eukaryotes > Animals > Birds > Passeriformes)
Projected from a reference pathway through KEGG orthologs, so not all of it need apply to this organism.

Reactions:
* epsilon-Caprolactone => 6-Hydroxyhexanoic acid. epsilon-Caprolactone + H2O <=> 6-Hydroxyhexanoic acid (R03751, EC 3.1.1.17). Catalysed by gluconolactonase: 121345313, 121345314.
* 6-Hydroxyhexanoic acid => Adipate semialdehyde. 6-Hydroxyhexanoic acid + NADP+ <=> Adipate semialdehyde + NADPH + H+ (R05231, EC 1.1.1.2). Catalysed by alcohol dehydrogenase (NADP+): AKR1A1 (121345067).
* 1-Hydroxymethylnaphthalene => 1-Naphthaldehyde. 1-Hydroxymethylnaphthalene + NAD+ <=> 1-Naphthaldehyde + NADH + H+ (R06917, EC 1.1.1.1). Catalysed by S-(hydroxymethyl)glutathione dehydrogenase / alcohol dehydrogenase: 121346571.
* (2-Naphthyl)methanol => 2-Naphthaldehyde. (2-Naphthyl)methanol + NAD+ <=> 2-Naphthaldehyde + NADH + H+ (R06927, EC 1.1.1.1). Catalysed by S-(hydroxymethyl)glutathione dehydrogenase / alcohol dehydrogenase: 121346571.

This pathway is Degradation of aromatic compounds - Onychostruthus taczanowskii (white-rumped snowfinch).
KEGG pathway otc01220
Class: Pathway map
